# Cardiolipin Biosynthesis CL(16:1(9Z)/18:1(11Z)/18:1(9Z)/16:0) (SMP0069103, PW070116)

Organism: Mus musculus
Category: Metabolic

## Summary
Cardiolipin (CL) is an important component of the inner mitochondrial membrane where it constitutes about 20% of the total lipid composition. It is essential for the optimal function of numerous enzymes that are involved in mitochondrial energy metabolism (Wikipedia). Cardiolipin biosynthesis occurs mainly in the mitochondria, but there also exists an alternative synthesis route for CDP-diacylglycerol that takes place in the endoplasmic reticulum. This second route may supplement this pathway. All membrane-localized enzymes are coloured dark green in the image. First, dihydroxyacetone phosphate (or glycerone phosphate) from glycolysis is used by the cytosolic enzyme glycerol-3-phosphate dehydrogenase [NAD(+)] to synthesize sn-glycerol 3-phosphate. Second, the mitochondrial outer membrane enzyme glycerol-3-phosphate acyltransferase esterifies an acyl-group to the sn-1 position of sn-glycerol 3-phosphate to form 1-acyl-sn-glycerol 3-phosphate (lysophosphatidic acid or LPA). Third, the enzyme 1-acyl-sn-glycerol-3-phosphate acyltransferase converts LPA into phosphatidic acid (PA or 1,2-diacyl-sn-glycerol 3-phosphate) by esterifying an acyl-group to the sn-2 position of the glycerol backbone. PA is then transferred to the inner mitochondrial membrane to continue cardiolipin synthesis. Fourth, magnesium-dependent phosphatidate cytidylyltransferase catalyzes the conversion of PA into CDP-diacylglycerol. Fifth, CDP-diacylglycerol--glycerol-3-phosphate 3-phosphatidyltransferase synthesizes phosphatidylglycerophosphate (PGP). Sixth, phosphatidylglycerophosphatase and protein-tyrosine phosphatase dephosphorylates PGP to form phosphatidylglycerol (PG). Last, cardiolipin synthase catalyzes the synthesis of cardiolipin by transferring a phosphatidyl group from a second CDP-diacylglycerol to PG. It requires a divalent metal cation cofactor.

## Reactions
1. NADH + Dihydroxyacetone phosphate + Hydrogen Ion => NAD + Glycerol 3-phosphate; catalysed by Glycerol-3-phosphate dehydrogenase [NAD(+)], cytoplasmic (Gpd1)
2. Palmitoleyl-CoA + Glycerol 3-phosphate => Coenzyme A + LPA(16:1(9Z)/0:0); catalysed by Glycerol-3-phosphate acyltransferase 1, mitochondrial (Gpam)
3. LPA(16:1(9Z)/0:0) + cis-Vaccenoyl-CoA => Coenzyme A + PA(16:1(9Z)/18:1(11Z)); catalysed by 1-acyl-sn-glycerol-3-phosphate acyltransferase epsilon (Agpat5)
4. Transport: PA(16:1(9Z)/18:1(11Z)) [Mitochondrial Outer Membrane] => PA(16:1(9Z)/18:1(11Z)) [Mitochondrial Inner Membrane]
5. PA(16:1(9Z)/18:1(11Z)) + Cytidine triphosphate => CDP-DG(16:1(9Z)/18:1(11Z)) + Pyrophosphate; catalysed by Phosphatidate cytidylyltransferase 2 (Cds2); EC 2.7.7.41
6. CDP-DG(16:1(9Z)/18:1(11Z)) + Glycerol 3-phosphate => Cytidine monophosphate + PGP(16:1(9Z)/18:1(11Z)); catalysed by CDP-diacylglycerol--glycerol-3-phosphate 3-phosphatidyltransferase, mitochondrial (Pgs1); EC 2.7.8.5
7. Water + PGP(16:1(9Z)/18:1(11Z)) => PG(16:1(9Z)/18:1(11Z)) + Phosphate; catalysed by Phosphatidylglycerophosphatase and protein-tyrosine phosphatase 1 (Ptpmt1)
8. CDP-DG(18:1(9Z)/16:0) + PG(16:1(9Z)/18:1(11Z)) => Cytidine monophosphate + CL(16:1(9Z)/18:1(11Z)/18:1(9Z)/16:0); catalysed by Cardiolipin synthase (CMP-forming) (Crls1)

## Linked pathways
Glycolysis via Dihydroxyacetone phosphate

## Proteins
Glycerol-3-phosphate acyltransferase 1, mitochondrial (Gpam, Q61586); Phosphatidylglycerophosphatase and protein-tyrosine phosphatase 1 (Ptpmt1, Q66GT5); CDP-diacylglycerol--glycerol-3-phosphate 3-phosphatidyltransferase, mitochondrial (Pgs1, Q8BHF7); Phosphatidate cytidylyltransferase 2 (Cds2, Q99L43); 1-acyl-sn-glycerol-3-phosphate acyltransferase epsilon (Agpat5, Q9D1E8); Cardiolipin synthase (CMP-forming) (Crls1, Q80ZM8); Glycerol-3-phosphate dehydrogenase [NAD(+)], cytoplasmic (Gpd1, P13707)

## Metabolites
CDP-DG(16:1(9Z)/18:1(11Z)); CDP-DG(18:1(9Z)/16:0); CL(16:1(9Z)/18:1(11Z)/18:1(9Z)/16:0); Coenzyme A; Cytidine monophosphate; Cytidine triphosphate; Dihydroxyacetone phosphate; Glycerol 3-phosphate; Hydrogen Ion; LPA(16:1(9Z)/0:0); NAD; NADH; PA(16:1(9Z)/18:1(11Z)); PG(16:1(9Z)/18:1(11Z)); PGP(16:1(9Z)/18:1(11Z)); Palmitoleyl-CoA; Phosphate; Pyrophosphate; Water; cis-Vaccenoyl-CoA